# Mismatch repair - Paenibacillus sp. IHBB 10380
KEGG pathway pih03430
Organism: Paenibacillus sp. IHBB 10380 (Prokaryotes > Bacteria > Bacilli > Paenibacillus)
Derived from the reference map by orthology, which does not show that the pathway is active here.
Class: Genetic Information Processing > Replication and repair

Genes
  UB51_07055: DNA mismatch repair protein MutS [K03555]
  UB51_25710: DNA mismatch repair protein MutS [K07456]
  UB51_15680: recombination and DNA strand exchange inhibitor protein [K07456]
  UB51_07060: DNA mismatch repair protein MutL [K03572]
  UB51_13875: helicase [K03657; EC 5.6.2.4]
  UB51_02570: helicase UvrD [K03657; EC 5.6.2.4]
  UB51_19790: ATP-dependent DNA helicase PcrA [K03657; EC 5.6.2.4]
  UB51_06085: hypothetical protein [K03657; EC 5.6.2.4]
  UB51_06915: DNA helicase [K03657; EC 5.6.2.4]
  UB51_04935: exodeoxyribonuclease VII large subunit [K03601; EC 3.1.11.6]
  UB51_04940: exodeoxyribonuclease VII small subunit [K03602; EC 3.1.11.6]
  UB51_02520: single-stranded DNA exonuclease [K07462; EC 3.1.-.-]
  UB51_21970: single-stranded DNA-binding protein [K03111]
  UB51_15210: DNA polymerase III subunit alpha [K02337; EC 2.7.7.7]
  polC (UB51_12425): DNA polymerase III PolC [K03763; EC 2.7.7.7]
  UB51_22080: DNA polymerase III subunit beta [K02338; EC 2.7.7.7]
  UB51_22700: DNA polymerase III subunit gamma/tau [K02343; EC 2.7.7.7]
  UB51_03205: DNA polymerase III subunit delta [K02340; EC 2.7.7.7]
  UB51_22200: ATPase [K02341; EC 2.7.7.7]
  UB51_14205: DNA polymerase III subunit epsilon [K02342; EC 2.7.7.7]
  UB51_02955: DNA polymerase III subunit epsilon [K02342; EC 2.7.7.7]
  UB51_19785: NAD-dependent DNA ligase LigA [K01972; EC 6.5.1.2]
